Lactobacillus amylovorus DSM 20531 (Tjmoutinho/Lactobacillus): Cysteine and methionine metabolism
Organism: Lactobacillus amylovorus DSM 20531
7 reactions and 8 genes.
The model file names no subsystems; reactions are grouped by the subsystem or pathway that their identifiers have in BiGG, VMH, KEGG or MetaCyc, so a group may be only a fragment of its pathway.

1. Methylthioadenosine methylthioribohydrolase, EC 3.2.2.16, 3.2.2.9
   H2O + 5-Methylthioadenosine <=> Adenine + 5-Methylthio-D-ribose  (cytosol)
   Genes: 1423723_._12_._peg_._1992 and 1423723_._12_._peg_._1992

2. S-Adenosyl-L-homocysteine homocysteinylribohydrolase, EC 3.2.2.9
   H2O + S-Adenosyl-homocysteine <=> Adenine + S-Ribosylhomocysteine  (cytosol)
   Genes: 1423723_._12_._peg_._1992 and 1423723_._12_._peg_._1992

3. O3-acetyl-L-serine:hydrogen-sulfide 2-amino-2-carboxyethyltransferase, EC 2.5.1.47, 2.5.1.65
   H2S + O-Acetyl-L-serine => Acetate + L-Cysteine  (cytosol)
   Genes: 1423723_._12_._peg_._247

4. 3-Mercaptolactate:NAD+ oxidoreductase, EC 1.1.1.27
   NAD + 3-Mercaptolactate <=> NADH + H+ + Mercaptopyruvate  (cytosol)
   Genes: 1423723_._12_._peg_._2084 or 1423723_._12_._peg_._563 or 1423723_._12_._peg_._927

5. Succinyl-CoA:L-homoserine O-succinyltransferase, EC 2.3.1.46
   Succinyl-CoA + L-Homoserine => CoA + O-Succinyl-L-homoserine  (cytosol)
   Genes: 1423723_._12_._peg_._246

6. S-Adenosyl-L-methionine:L-homocysteine S-methyltransferase, EC 2.1.1.10
   S-Adenosyl-L-methionine + Homocysteine => S-Adenosyl-homocysteine + L-Methionine + H+  (cytosol)
   Genes: 1423723_._12_._peg_._2191

7. ATP:L-methionine S-adenosyltransferase, EC 2.5.1.6
   H2O + ATP + L-Methionine => Phosphate + PPi + S-Adenosyl-L-methionine + H+  (cytosol)
   Genes: 1423723_._12_._peg_._721

Genes: 1423723_._12_._peg_._1992, 1423723_._12_._peg_._2191, 1423723_._12_._peg_._247, 1423723_._12_._peg_._721, 1423723_._12_._peg_._2084, 1423723_._12_._peg_._563, 1423723_._12_._peg_._927, 1423723_._12_._peg_._246